AGORA2 Enterococcus faecalis B1138: Terpenoid backbone biosynthesis
Organism: Enterococcus faecalis B1138
12 reactions and 6 genes.

1. 1-deoxy-D-xylulose 5-phosphate synthase, EC 4.1.3.37
   Glyceraldehyde 3-phosphate + H+ + Pyruvate → CO2 + 1-deoxy-D-xylulose 5-phosphate  (cytosol)

2. 1-deoxy-D-xylulose reductoisomerase, EC 1.1.1.267
   1-deoxy-D-xylulose 5-phosphate + H+ + NADPH → 2-C-methyl-D-erythritol 4-phosphate + NADP+  (cytosol)

3. 2-C-methyl-D-erythritol 4-phosphate cytidylyltransferase, EC 2.7.7.60
   2-C-methyl-D-erythritol 4-phosphate + CTP + H+ → 4-(cytidine 5-diphospho)-2-C-methyl-D-erythritol + Diphosphate  (cytosol)
   Genes: SO1_RS12330

4. 4-(cytidine 5-diphospho)-2-C-methyl-D-erythritol kinase, EC 2.7.1.148
   4-(cytidine 5-diphospho)-2-C-methyl-D-erythritol + ATP → 2-phospho-4-(cytidine 5-diphospho)-2-C-methyl-D-erythritol + ADP + H+  (cytosol)
   Genes: SO1_RS17935

5. 2-C-methyl-D-erythritol 2,4-cyclodiphosphate synthase, EC 4.6.1.12
   2-phospho-4-(cytidine 5-diphospho)-2-C-methyl-D-erythritol → 2-C-methyl-D-erythritol 2,4-cyclodiphosphate + CMP  (cytosol)
   Genes: SO1_RS17890

6. 2C-methyl-D-erythritol 2,4 cyclodiphosphate dehydratase, EC 1.17.7.1
   2-C-methyl-D-erythritol 2,4-cyclodiphosphate + NADH → 1-hydroxy-2-methyl-2-(E)-butenyl 4-diphosphate + H2O + NAD+  (cytosol)

7. 1-hydroxy-2-methyl-2-(E)-butenyl 4-diphosphate reductase (dmpp), EC 1.17.1.2
   1-hydroxy-2-methyl-2-(E)-butenyl 4-diphosphate + H+ + NADH → Dimethylallyl diphosphate + H2O + NAD+  (cytosol)

8. geranylgeranyltranstransferase, EC 2.5.1.81
   2-trans,6-trans,10-trans-geranylgeranyl diphosphate(3-) + Isopentenyl diphosphate → all-trans-Pentaprenyl diphosphate + Diphosphate  (cytosol)
   Genes: (SO1_RS17335 or SO1_RS11750) or SO1_RS17330

9. trans-pentaprenyltranstransferase, EC 2.5.1.90
   Isopentenyl diphosphate + all-trans-Pentaprenyl diphosphate → all-trans-Hexaprenyl diphosphate + Diphosphate  (cytosol)
   Genes: (SO1_RS17335 or SO1_RS11750) or SO1_RS17330

10. trans-hexaprenyltranstransferase, EC 2.5.1.30
   all-trans-Hexaprenyl diphosphate + Isopentenyl diphosphate → all-trans-Heptaprenyl diphosphate + Diphosphate  (cytosol)
   Genes: (SO1_RS11750 or SO1_RS17335) and SO1_RS17330

11. all-trans-Heptaprenyltransferase, EC 2.5.1.90
   all-trans-Heptaprenyl diphosphate + Isopentenyl diphosphate → all-trans-Octaprenyl diphosphate + Diphosphate  (cytosol)

12. prenyl transferase, EC 2.5.1.30
   Farnesyl diphosphate + 4 Isopentenyl diphosphate → all-trans-Heptaprenyl diphosphate + 4 Diphosphate  (cytosol)